One subsystem of TBepi3207_SEED_model (celawson87/reverseEcology), a genome-scale metabolic model of an organism or community that the file does not name: 15 reactions and 17 genes.
The model file names no subsystems; reactions are grouped by the subsystem or pathway that their identifiers have in BiGG, VMH, KEGG or MetaCyc, so a group may be only a fragment of its pathway.

- H2O + L-histidinol-phosphate -> L-Histidinol + H+ + Phosphate in the cytosol_0. L-Histidinol-phosphate phosphohydrolase (EC 3.1.3.15), encoded by TBepi3207_CDS_250.
- L-Histidinol + NAD <-> L-Histidinal + H+ + NADH in the cytosol_0. L-Histidinol:NAD+ oxidoreductase (EC 1.1.1.23), encoded by TBepi3207_CDS_275.
- L-Histidinal + H2O + NAD -> 2 H+ + L-Histidine + NADH in the cytosol_0. L-Histidinal:NAD+ oxidoreductase (EC 1.1.1.23), encoded by TBepi3207_CDS_275.
- L-Histidine -> NH3 + Urocanate in the cytosol_0. L-Histidine ammonia-lyase (EC 4.3.1.3), encoded by TBepi3207_CDS_976.
- 4-Imidazolone-5-propanoate <-> H2O + Urocanate in the cytosol_0. 4,5-Dihydro-4-oxo-5-imidazolepropanoate hydro-lyase (EC 4.2.1.49), encoded by TBepi3207_CDS_974.
- Imidazole acetaldehyde + H2O + NAD -> 2 H+ + NADH + 4-Imidazoleacetate in the cytosol_0. Imidazole acetaldehyde:NAD+ oxidoreductase (EC 1.2.1.3), encoded by TBepi3207_CDS_1027 or TBepi3207_CDS_471 or TBepi3207_CDS_1026 or TBepi3207_CDS_722.
- H2O + 4-Imidazolone-5-propanoate -> N-Formimino-L-glutamate in the cytosol_0. 4-imidazolone-5-propanoate amidohydrolase (EC 3.5.2.7), encoded by TBepi3207_CDS_975.
- L-histidinol-phosphate + 2-Oxoglutarate <-> imidazole acetol-phosphate + L-Glutamate in the cytosol_0. 5-Amino-2-oxopentanoate:2-oxoglutarate aminotransferase (EC 2.6.1.9), encoded by TBepi3207_CDS_274 and unknown gene.
- Formamide + L-Glutamate -> N-Formimino-L-glutamate + H2O in the cytosol_0. N-Formimino-L-glutamate formiminohydrolase (EC 3.5.3.8), encoded by TBepi3207_CDS_977.
- ATP + PRPP -> PPi + Phosphoribosyl-ATP in the cytosol_0. 1-(5-Phospho-D-ribosyl)-ATP:pyrophosphate phosphoribosyl-transferase (EC 2.4.2.17), encoded by TBepi3207_CDS_135.
- H2O + Phosphoribosyl-ATP -> Phosphoribosyl-AMP + PPi in the cytosol_0. Phosphoribosyl-ATP pyrophosphohydrolase (EC 3.6.1.31), encoded by TBepi3207_CDS_134 and unknown gene.
- H2O + Phosphoribosyl-AMP <-> phosphoribosylformiminoaicar-phosphate in the cytosol_0. 1-(5-phospho-D-ribosyl)-AMP 1,6-hydrolase (EC 3.5.4.19), encoded by TBepi3207_CDS_134 and unknown gene.
- phosphoribosylformiminoaicar-phosphate <-> phosphoribulosylformimino-AICAR-phosphate in the cytosol_0. N-(5'-Phospho-D-ribosylformimino)-5-amino-1- (EC 5.3.1.16), encoded by TBepi3207_CDS_271.
- phosphoribulosylformimino-AICAR-phosphate + L-Glutamine -> H+ + AICAR + L-Glutamate + D-erythro-imidazol-glycerol-phosphate in the cytosol_0. Imidazole-glycerol-3-phosphate synthase (EC 2.4.2.-, 4.1.3.-, 4.3.2.10), encoded by TBepi3207_CDS_270 and TBepi3207_CDS_272.
- D-erythro-imidazol-glycerol-phosphate -> imidazole acetol-phosphate + H2O in the cytosol_0. D-erythro-1-(Imidazol-4-yl)glycerol 3-phosphate hydro-lyase (EC 4.2.1.19), encoded by TBepi3207_CDS_273.

Genes: TBepi3207_CDS_250, TBepi3207_CDS_1027, TBepi3207_CDS_471, TBepi3207_CDS_1026, TBepi3207_CDS_722, TBepi3207_CDS_134, TBepi3207_CDS_271, TBepi3207_CDS_975, TBepi3207_CDS_274, TBepi3207_CDS_275, TBepi3207_CDS_273, TBepi3207_CDS_977, TBepi3207_CDS_974, TBepi3207_CDS_976, TBepi3207_CDS_135, TBepi3207_CDS_270, TBepi3207_CDS_272

Subsystem: Histidine metabolism